One subsystem of AGORA2 Escherichia coli SEPT362, a genome-scale metabolic model of Escherichia coli SEPT362, version 2.01: 10 reactions and 17 genes.

1. Alanine Racemase, EC 5.1.1.1
   L-alanine <-> D-alanine  (cytosol)
   Genes: 1196033.3.1365.peg or 1196033.3.4330.peg

2. D-alanine--D-alanine ligase (EC 6.3.2.4)
   2 D-alanine + ATP -> ADP + D-Alanyl-D-alanine + proton + hydrogenphosphate  (cytosol)

3. D-Amino acid dehydrogenase, EC 1.4.99.1
   D-alanine + Flavin adenine dinucleotide oxidized + Water -> Flavin adenine dinucleotide reduced + Ammonium + Pyruvate  (cytosol)
   Genes: A364_RS18435

4. Argininosuccinate Lyase, EC 4.3.2.1
   N(omega)-(L-Arginino)succinate <-> L-arginine + Fumarate  (cytosol)
   Genes: 1196033.3.1326_25.peg or 1196033.3.2117_26.peg or 1196033.3.4240_26.peg

5. Argininosuccinate Synthase, EC 6.3.4.5
   L-aspartate + ATP + L-citrulline -> AMP + N(omega)-(L-Arginino)succinate + proton + Diphosphate  (cytosol)
   Genes: 1196033.3.3387_23.peg

6. Asparagine Synthase (Glutamine-Hydrolysing), EC 6.3.5.4
   L-aspartate + ATP + L-glutamine + Water -> AMP + L-asparagine + L-glutamate + proton + Diphosphate  (cytosol)
   Genes: 1196033.3.773_11.peg

7. L-Asparagine Amidohydrolase / Cyanoamino Acid Metabolism / Nitrogen Metabolism Ec:3.5.1.1 Ec:3.5.1.38
   L-asparagine + Water -> L-aspartate + Ammonium  (cytosol)
   Genes: 1196033.3.1880_16.peg or 1196033.3.2123_15.peg or 1196033.3.3060_15.peg

8. asparagine synthetase, EC 6.3.1.1
   L-aspartate + ATP + Ammonium -> AMP + L-asparagine + proton + Diphosphate  (cytosol)
   Genes: 1196033.3.4000.peg

9. L-aspartase, EC 4.3.1.1
   L-aspartate -> Fumarate + Ammonium  (cytosol)
   Genes: A364_RS03000 or A364_RS03800

10. Aspartate Transaminase, EC 2.6.1.1
   2-Oxoglutarate + L-aspartate <-> L-glutamate + Oxaloacetate  (cytosol)
   Genes: 1196033.3.1125.peg or 1196033.3.1581.peg or 1196033.3.72.peg

Genes: 1196033.3.1365.peg, 1196033.3.4330.peg, 1196033.3.1326_25.peg, 1196033.3.2117_26.peg, 1196033.3.4240_26.peg, 1196033.3.3387_23.peg, 1196033.3.773_11.peg, 1196033.3.4000.peg, A364_RS03000, A364_RS03800, 1196033.3.1125.peg, 1196033.3.1581.peg, 1196033.3.72.peg, A364_RS18435, 1196033.3.1880_16.peg, 1196033.3.2123_15.peg, 1196033.3.3060_15.peg

Subsystem: Alanine and aspartate metabolism